One subsystem of Aliivibrio_sp_A23_bc67_testmultiplegenomes (TheMEMOLab/SalmonMicrobialGenomeAtlas_SMGA), a genome-scale metabolic model of an organism or community that the file does not name: 4 reactions and 2 genes.

- Water + Melibiose → D-Galactose + D-glucose in the cytosol. a-galactosidase (melibiose) (EC 3.2.1.22), encoded by Aliivibrio_sp._A23_bc67__testmultiplegenomes.RAST.CDS.3312.
- Water + Stachyose ⇌ D-Galactose + Raffinose in the cytosol. a-galactosidase (stachyose), encoded by Aliivibrio_sp._A23_bc67__testmultiplegenomes.RAST.CDS.3312.
- Water + Raffinose → D-Galactose + Sucrose in the cytosol. Raffinose galactohydrolase (EC 3.2.1, 3.2.1.22), encoded by Aliivibrio_sp._A23_bc67__testmultiplegenomes.RAST.CDS.3312.
- Water + Sucrose → D-Fructose + D-glucose in the cytosol. sucrose hydrolyzing enzyme (EC 2.4.1.10, 2.4.1.4, 2.4.1.9), encoded by Aliivibrio_sp._A23_bc67__testmultiplegenomes.RAST.CDS.3911.

Subsystem: Plant polysaccharide degradation